Transport, Outer Membrane Porin in an organism or community that the file does not name
Subsystem of SRR9205802.asm1 (Gibbons-Lab/2021_microbiome_course_data), a genome-scale metabolic model of an organism or community that the file does not name. It holds 66 reactions and 2 genes.
The model file names no subsystems; reactions are grouped by the subsystem or pathway that their identifiers have in BiGG, VMH, KEGG or MetaCyc, so a group may be only a fragment of its pathway.

1. D Glycerate 2 phosphate transport via diffusion extracellular to periplasm
   D-Glycerate 2-phosphate [extracellular space] <=> D-Glycerate 2-phosphate [periplasm]

2. 3AMP transport via diffusion (extracellular to periplasm)
   3 AMP [extracellular space] <=> 3 AMP [periplasm]

3. 3CMP transport via diffusion (extracellular to periplasm)
   3 CMP [extracellular space] <=> 3 CMP [periplasm]

4. 3GMP transport via diffusion (extracellular to periplasm)
   Guanosine 3 phosphate [extracellular space] <=> Guanosine 3 phosphate [periplasm]

5. 3 Phospho D glycerate transport via diffusion extracellular to periplasm
   3-Phospho-D-glycerate [extracellular space] <=> 3-Phospho-D-glycerate [periplasm]

6. 3UMP transport via diffusion (extracellular to periplasm)
   3 UMP [extracellular space] <=> 3 UMP [periplasm]

7. N-Acetyl-D-glucosamine transport via diffusion (extracellular to periplasm)
   N-Acetyl-D-glucosamine [extracellular space] <=> N-Acetyl-D-glucosamine [periplasm]

8. L-alanine transport via diffusion (extracellular to periplasm)
   L-Alanine [extracellular space] <=> L-Alanine [periplasm]

9. GlcNAc-anhMurNAc transport via diffusion (extracellular to periplasm)
   N-Acetyl-D-glucosamine(anhydrous)N-Acetylmuramic acid [extracellular space] <=> N-Acetyl-D-glucosamine(anhydrous)N-Acetylmuramic acid [periplasm]

10. L-asparagine transport via diffusion (extracellular to periplasm)
   L-Asparagine [extracellular space] <=> L-Asparagine [periplasm]

11. Cadmium (Cd+2) transport via diffusion (extracellular to periplasm)
   Cadmium [extracellular space] <=> Cadmium [periplasm]

12. Choline transport via diffusion (extracellular to periplasm)
   Choline [extracellular space] <=> Choline [periplasm]

13. Cellobiose transport transport via diffusion extracellular to periplasm
   Cellobiose [extracellular space] <=> Cellobiose [periplasm]

14. Chloramphenicol transport via diffusion (extracellular to periplasm)
   Chloramphenicol [extracellular space] <=> Chloramphenicol [periplasm]

15. CO2 transport via diffusion (extracellular to periplasm)
   CO2 [extracellular space] <=> CO2 [periplasm]
   Genes: none (spontaneous)

16. Decanoate transport via diffusion (extracellular to periplasm)
   Decanoate (n-C10:0) [extracellular space] <=> Decanoate (n-C10:0) [periplasm]

17. Deoxyguanosine transport via diffusion (extracellular to periplasm)
   Deoxyguanosine [extracellular space] <=> Deoxyguanosine [periplasm]

18. Deoxyinosine transport via diffusion (extracellular to periplasm)
   Deoxyinosine [extracellular space] <=> Deoxyinosine [periplasm]

19. Doxorubicin transport via diffusion (extracellular to periplasm)
   Doxorubicin [extracellular space] <=> Doxorubicin [periplasm]

20. Fructose 6-phosphate transport via diffusion (extracellular to periplasm)
   D-Fructose 6-phosphate [extracellular space] <=> D-Fructose 6-phosphate [periplasm]

21. Iron (II) transport via diffusion (extracellular to periplasm)
   Fe2+ [extracellular space] <=> Fe2+ [periplasm]
   Genes: k141_57_44

22. D-fructose transport via diffusion (extracellular to periplasm)
   D-Fructose [extracellular space] <=> D-Fructose [periplasm]

23. Fusidic acid transport via diffusion (extracellular to periplasm)
   Fusidic acid [extracellular space] <=> Fusidic acid [periplasm]

24. Glucose 6-phosphate transport via diffusion (extracellular to periplasm)
   D-Glucose 6-phosphate [extracellular space] <=> D-Glucose 6-phosphate [periplasm]

25. Beta D-galactose transport via diffusion (extracellular to periplasm)
   Beta D-Galactose [extracellular space] <=> Beta D-Galactose [periplasm]

26. D-galactose transport via diffusion (extracellular to periplasm)
   D-Galactose [extracellular space] <=> D-Galactose [periplasm]

27. D-glucosamine 6-phosphate transport via diffusion (extracellular to periplasm)
   D-Glucosamine 6-phosphate [extracellular space] <=> D-Glucosamine 6-phosphate [periplasm]

28. D-glucuronat transport via diffusion (extracellular to periplasm)
   D-Glucuronate [extracellular space] <=> D-Glucuronate [periplasm]

29. L-glutamine transport via diffusion (extracellular to periplasm)
   L-Glutamine [extracellular space] <=> L-Glutamine [periplasm]

30. Glycine betaine transport via diffusion (extracellular to periplasm)
   Glycine betaine [extracellular space] <=> Glycine betaine [periplasm]

31. Glycine transport via diffusion (extracellular to periplasm)
   Glycine [extracellular space] <=> Glycine [periplasm]

32. Hydrogen peroxide transport via diffusion (external)
   Hydrogen peroxide [extracellular space] <=> Hydrogen peroxide [periplasm]
   Genes: none (spontaneous)

33. H2O transport via diffusion (extracellular to periplasm)
   H2O [extracellular space] <=> H2O [periplasm]
   Genes: none (spontaneous)

34. Hexanoate transport via diffusion (extracellular to periplasm)
   Hexanoate (n-C6:0) [extracellular space] <=> Hexanoate (n-C6:0) [periplasm]

35. L-isoleucine transport via diffusion (extracellular to periplasm)
   L-Isoleucine [extracellular space] <=> L-Isoleucine [periplasm]

36. Indole transport via diffusion (extracellular to periplasm)
   Indole [extracellular space] <=> Indole [periplasm]

37. L-alanyl-L-glutamate transport via diffusion (extracellular to periplasm)
   L-alanine-L-glutamate [extracellular space] <=> L-alanine-L-glutamate [periplasm]

38. L-leucine transport via diffusion (extracellular to periplasm)
   L-Leucine [extracellular space] <=> L-Leucine [periplasm]

39. L-lysine transport via diffusion (extracellular to periplasm)
   L-Lysine [extracellular space] <=> L-Lysine [periplasm]

40. L-Lyxose transport via diffusion (extracellular to periplasm)
   L-Lyxose [extracellular space] <=> L-Lyxose [periplasm]

41. Mannose 6-phosphate transport via diffusion (extracellular to periplasm)
   D-Mannose 6-phosphate [extracellular space] <=> D-Mannose 6-phosphate [periplasm]

42. Methanol transport via diffusion (extracellular to periplasm)
   Methanol [extracellular space] <=> Methanol [periplasm]
   Genes: none (spontaneous)

43. L-methionine transport via diffusion (extracellular to periplasm)
   L-Methionine [extracellular space] <=> L-Methionine [periplasm]

44. Magnesium (Mg+2) transport via diffusion (extracellular to periplasm)
   Magnesium [extracellular space] <=> Magnesium [periplasm]

45. Mannitol transport via diffusion (extracellular to periplasm)
   D-Mannitol [extracellular space] <=> D-Mannitol [periplasm]

46. Nitrious oxide transport via diffusion (extracellular to periplasm)
   Nitrous oxide [extracellular space] <=> Nitrous oxide [periplasm]

47. Ammonia transport via diffusion (extracellular to periplasm)
   Ammonium [extracellular space] <=> Ammonium [periplasm]
   Genes: none (spontaneous)

48. Oxygen transport via diffusion (extracellular to periplasm)
   O2 [extracellular space] <=> O2 [periplasm]
   Genes: none (spontaneous)

49. Octanoate transport via diffusion (extracellular to periplasm)
   Octanoate (n-C8:0) [extracellular space] <=> Octanoate (n-C8:0) [periplasm]

50. Phenethylacetaldehyde transport via diffusion (extracellular to periplasm)
   Phenylacetaldehyde [extracellular space] <=> Phenylacetaldehyde [periplasm]

51. Phenethylamine transport via diffusion (extracellular to periplasm)
   Phenethylamine [extracellular space] <=> Phenethylamine [periplasm]

52. Phosphoenolpyruvate transport via diffusion extracellular to periplasm
   Phosphoenolpyruvate [extracellular space] <=> Phosphoenolpyruvate [periplasm]

53. Phosphonate transport via diffusion (extracellular to periplasm)
   Phosphonate [extracellular space] <=> Phosphonate [periplasm]

54. L-Prolinylglycine transport via diffusion (extracellular to periplasm)
   L-Prolinylglycine [extracellular space] <=> L-Prolinylglycine [periplasm]

55. Phospho-L-serine transport via diffusion (extracellular to periplasm)
   O-Phospho-L-serine [extracellular space] <=> O-Phospho-L-serine [periplasm]

56. Putrescine transport via diffusion (extracellular to periplasm)
   Putrescine [extracellular space] <=> Putrescine [periplasm]

57. L-rhamnose transport via diffusion (extracellular to periplasm)
   L-Rhamnose [extracellular space] <=> L-Rhamnose [periplasm]

58. Sulfate transport via diffusion (extracellular to periplasm)
   Sulfate [extracellular space] <=> Sulfate [periplasm]
   Genes: k141_59_6

59. Spermidine transport via diffusion (extracellular to periplasm)
   Spermidine [extracellular space] <=> Spermidine [periplasm]

60. Thymidine transport via diffusion (extracellular to periplasm)
   Thymidine [extracellular space] <=> Thymidine [periplasm]

61. Phospho-L-threonine transport via diffusion (extracellular to periplasm)
   L-Threonine O-3-phosphate [extracellular space] <=> L-Threonine O-3-phosphate [periplasm]

62. Tetracycline transport via diffusion (extracellular to periplasm)
   Tetracycline [extracellular space] <=> Tetracycline [periplasm]

63. UDPglucose transport via diffusion (extracellular to periplasm)
   UDPglucose [extracellular space] <=> UDPglucose [periplasm]

64. L-valine transport via diffusion (extracellular to periplasm)
   L-Valine [extracellular space] <=> L-Valine [periplasm]

65. Xanthosine transport via diffusion (extracellular to periplasm)
   Xanthosine [extracellular space] <=> Xanthosine [periplasm]

66. D-xylose transport via diffusion (extracellular to periplasm)
   D-Xylose [extracellular space] <=> D-Xylose [periplasm]

Genes: k141_57_44, k141_59_6